D-Glutamine and D-glutamate metabolism in Flavonifractor sp. 2789STDY5834895 & sp. 2789STDY5834937 /  [Clostridium] sp. 2789STDY5608878 (metagenomic species pangenome msp_0977)
Subsystem of Gut microbiome atlas model msp_0977, a genome-scale metabolic model of Flavonifractor sp. 2789STDY5834895 & sp. 2789STDY5834937 /  [Clostridium] sp. 2789STDY5608878 (metagenomic species pangenome msp_0977). It holds 3 reactions.
The model file names no subsystems; reactions are grouped by the subsystem or pathway that their identifiers have in BiGG, VMH, KEGG or MetaCyc, so a group may be only a fragment of its pathway.

1. D-Glutamine amidohydrolase (rxn01153), EC 3.5.1.2, 3.5.1.35, 3.5.1.38
   H2O + D-Glutamine → NH3 + D-Glutamate  (cytosol)

2. UDP-N-acetylmuramoyl-L-alanine:D-glutamate ligase(ADP-forming) (rxn02008), EC 6.3.2.9
   ATP + D-Glutamate + UDP-N-acetylmuramoyl-L-alanine → ADP + Phosphate + H+ + UDP-N-acetylmuramoyl-L-alanyl-D-glutamate  (cytosol)

3. UDP-N-acetylmuramate:L-alanine ligase (ADP-forming) (rxn02286), EC 6.3.2.8
   ATP + L-Alanine + UDP-MurNAc → ADP + Phosphate + H+ + UDP-N-acetylmuramoyl-L-alanine  (cytosol)